Path2Models BMID000000141078: alpha-Linolenic acid metabolism
Organism: Sanguibacter keddieii (strain ATCC 51767 / DSM 10542 / NCFB 3025 / ST-74)
10 reactions and 5 genes.
The model assigns no subsystems; reactions are grouped by the KEGG pathway of their KEGG reaction, so a group may be only a fragment of its pathway. Arrows are two-way because the pipeline did not curate directions.

1. R07896, EC 1.3.3.6
   FADH2 + OPC4-trans-2-enoyl-CoA <=> OPC4-CoA + FAD  (intracellular)
   Genes: Sked_34870

2. R07895, EC 2.3.1.16
   CoA + OPC6-3-ketoacyl-CoA <=> acetyl-CoA(4-) + OPC4-CoA  (intracellular)
   Genes: Sked_16370 or MetaCyc_GHD3_3489_MONOMER

3. R07899, EC 2.3.1.16
   CoA + OPC4-3-ketoacyl-CoA <=> acetyl-CoA(4-) + jasmonoyl-CoA  (intracellular)
   Genes: Sked_16370 or MetaCyc_GHD3_3489_MONOMER

4. R07902, EC 3.1.2.20, 3.2.1.-
   H2O + jasmonoyl-CoA <=> H(+) + CoA + (+)-7-iso-jasmonate  (intracellular)
   Genes: MetaCyc_GHD3_2462_MONOMER

5. R07891, EC 2.3.1.16
   CoA + OPC8-3-ketoacyl-CoA <=> acetyl-CoA(4-) + OPC6-CoA  (intracellular)
   Genes: Sked_16370 or MetaCyc_GHD3_3489_MONOMER

6. R07892, EC 1.3.3.6
   FADH2 + OPC6-trans-2-enoyl-CoA <=> OPC6-CoA + FAD  (intracellular)
   Genes: Sked_34870

7. R07888, EC 1.3.3.6
   FADH2 + OPC8-trans-2-enoyl-CoA <=> OPC8-CoA + FAD  (intracellular)
   Genes: Sked_34870

8. R07890, EC 1.1.1.211, 1.1.1.35
   H(+) + NADH(2-) + OPC8-3-ketoacyl-CoA <=> OPC8-3-hydroxyacyl-CoA + NAD(+)  (intracellular)
   Genes: MetaCyc_GHD3_1633_MONOMER

9. R07894, EC 1.1.1.211, 1.1.1.35
   H(+) + NADH(2-) + OPC6-3-ketoacyl-CoA <=> OPC6-3-hydroxyacyl-CoA + NAD(+)  (intracellular)
   Genes: MetaCyc_GHD3_1633_MONOMER

10. R07898, EC 1.1.1.211, 1.1.1.35
   H(+) + NADH(2-) + OPC4-3-ketoacyl-CoA <=> OPC4-3-hydroxyacyl-CoA + NAD(+)  (intracellular)
   Genes: MetaCyc_GHD3_1633_MONOMER